AGORA2 Streptococcus mutans TCI 399: Purine synthesis
Organism: Streptococcus mutans TCI 399
11 reactions and 17 genes.

1. adenylsuccinate lyase (ADSL1r), EC 4.3.2.2
   N6-(1,2-Dicarboxyethyl)-AMP <-> AMP + Fumarate  (cytosol)
   Genes: (WP_002263398.1 or K3W_RS0100295) or (WP_002263398.1 or K3W_RS0100295)

2. adenylosuccinate lyase (ADSL2r), EC 4.3.2.2
   (S)-2-[5-Amino-1-(5-phospho-D-ribosyl)imidazole-4-carboxamido]succinate <-> 5-Amino-1-(5-Phospho-D-ribosyl)imidazole-4-carboxamide + Fumarate  (cytosol)
   Genes: (K3W_RS0100295 or WP_002263398.1) or (K3W_RS0100295 or WP_002263398.1)

3. Phosphoribosylaminoimidazolecarboxamide Formyltransferase (AICART), EC 2.1.2.3
   10-Formyltetrahydrofolate + 5-Amino-1-(5-Phospho-D-ribosyl)imidazole-4-carboxamide <-> 5-Formamido-1-(5-phospho-D-ribosyl)imidazole-4-carboxamide + 5,6,7,8-Tetrahydrofolate  (cytosol)
   Genes: K3W_RS0100205 and K3W_RS0100205

4. IMP Cyclohydrolase (IMPC), EC 2.1.2.3, 3.5.4.10
   H2O + IMP <-> 5-Formamido-1-(5-phospho-D-ribosyl)imidazole-4-carboxamide  (cytosol)
   Genes: K3W_RS0100205 and K3W_RS0100205

5. Glutamine Phosphoribosyldiphosphate Amidotransferase (GLUPRT), EC 2.4.2.14
   L-glutamine + H2O + 5-Phospho-alpha-D-ribose 1-diphosphate -> L-glutamate + Diphosphate + 5-Phospho-beta-D-ribosylamine  (cytosol)
   Genes: (purF [WP_002263130.1] or K3W_RS0100180) or (trpD [WP_002262053.1] or K3W_RS0102390)

6. phosphoribosylglycinamide synthetase (PRAGS), EC 6.3.4.13
   ATP + Glycine + 5-Phospho-beta-D-ribosylamine -> ADP + N1-(5-Phospho-D-ribosyl)glycinamide + H+ + phosphate  (cytosol)
   Genes: K3W_RS0100245 or WP_002263387.1

7. phosphoribosylglycinamide formyltransferase, irreversible (GARFTi), EC 2.1.2.2
   10-Formyltetrahydrofolate + N1-(5-Phospho-D-ribosyl)glycinamide -> N2-Formyl-N1-(5-phospho-D-ribosyl)glycinamide + H+ + 5,6,7,8-Tetrahydrofolate  (cytosol)
   Genes: (K3W_RS0100195 or WP_002263127.1) or (K3W_RS0100195 or WP_002263127.1)

8. Phosphoribosylformylglycinamidine Synthase (PRFGS), EC 6.3.5.3
   ATP + N2-Formyl-N1-(5-phospho-D-ribosyl)glycinamide + L-glutamine + H2O -> ADP + 2-(Formamido)-N1-(5-phospho-D-ribosyl)acetamidine + L-glutamate + H+ + phosphate  (cytosol)
   Genes: K3W_RS0100170 and K3W_RS0100170 and unknown gene

9. phosphoribosylaminoimidazole synthase (PRAIS), EC 6.3.3.1
   ATP + 2-(Formamido)-N1-(5-phospho-D-ribosyl)acetamidine -> ADP + 5-amino-1-(5-phospho-D-ribosyl)imidazole + 2 H+ + phosphate  (cytosol)
   Genes: (K3W_RS0100190 or WP_002263128.1) or (K3W_RS0100190 or WP_002263128.1)

10. Phosphoribosylaminoimidazole carboxylase (AIRC4), EC 4.1.1.21
   5-amino-1-(5-phospho-D-ribosyl)imidazole + ATP + Bicarbonate -> 5-amino-1-(5-phospho-D-ribosyl)imidazole-4-carboxylate + ADP + H+ + phosphate  (cytosol)
   Genes: K3W_RS0100260 and K3W_RS0100255

11. phosphoribosylaminoimidazolesuccinocarboxamide synthase (PRASCSi), EC 6.3.2.6
   5-amino-1-(5-phospho-D-ribosyl)imidazole-4-carboxylate + L-aspartate + ATP -> (S)-2-[5-Amino-1-(5-phospho-D-ribosyl)imidazole-4-carboxamido]succinate + ADP + H+ + phosphate  (cytosol)
   Genes: K3W_RS0100165 or (K3W_RS0100190 or WP_002263128.1)